A KEGG organism pathway
Organism: Bacillus subtilis subsp. subtilis OH 131.1 (Prokaryotes > Bacteria > Bacilli > Bacillus)
Genes are placed on KEGG's reference pathway by orthology. The organism may not use every step.

[Reaction sequence 1]
(1) D-Fructose 6-phosphate => D-Glucosamine 6-phosphate. L-Glutamine + D-Fructose 6-phosphate <=> L-Glutamate + D-Glucosamine 6-phosphate (R00768, EC 2.6.1.16). Catalysed by glutamine---fructose-6-phosphate transaminase (isomerizing): Q433_01145.
(2) D-Glucosamine 6-phosphate <=> alpha-D-Glucosamine 1-phosphate. alpha-D-Glucosamine 1-phosphate <=> D-Glucosamine 6-phosphate (R02060, EC 5.4.2.10). Catalysed by phosphoglucosamine mutase: Q433_01135.
(3) alpha-D-Glucosamine 1-phosphate => N-Acetyl-alpha-D-glucosamine 1-phosphate. Acetyl-CoA + alpha-D-Glucosamine 1-phosphate <=> CoA + N-Acetyl-alpha-D-glucosamine 1-phosphate (R05332, EC 2.3.1.157). Catalysed by bifunctional UDP-N-acetylglucosamine pyrophosphorylase / glucosamine-1-phosphate N-acetyltransferase: glmU (Q433_00325).
(4) N-Acetyl-alpha-D-glucosamine 1-phosphate => UDP-N-acetyl-alpha-D-glucosamine. UTP + N-Acetyl-alpha-D-glucosamine 1-phosphate <=> Diphosphate + UDP-N-acetyl-alpha-D-glucosamine (R00416, EC 2.7.7.23). Catalysed by bifunctional UDP-N-acetylglucosamine pyrophosphorylase / glucosamine-1-phosphate N-acetyltransferase: glmU.
(5) UDP-N-acetyl-alpha-D-glucosamine => UDP-N-acetyl-3-(1-carboxyvinyl)-D-glucosamine. Phosphoenolpyruvate + UDP-N-acetyl-alpha-D-glucosamine <=> UDP-N-acetyl-3-(1-carboxyvinyl)-D-glucosamine + Orthophosphate (R00660, EC 2.5.1.7). Catalysed by UDP-N-acetylglucosamine 1-carboxyvinyltransferase: Q433_20200, Q433_20395.
(6) UDP-N-acetyl-3-(1-carboxyvinyl)-D-glucosamine => UDP-N-acetylmuramate. UDP-N-acetylmuramate + NAD+ <=> UDP-N-acetyl-3-(1-carboxyvinyl)-D-glucosamine + NADH + H+ (R03191, EC 1.3.1.98). Catalysed by UDP-N-acetylmuramate dehydrogenase: Q433_08735. Alternatively: UDP-N-acetylmuramate + NADP+ <=> UDP-N-acetyl-3-(1-carboxyvinyl)-D-glucosamine + NADPH + H+ (R03192, EC 1.3.1.98). Catalysed by UDP-N-acetylmuramate dehydrogenase: Q433_08735.

[Reaction sequence 2]
(1) alpha-D-Glucose => alpha-D-Glucose 6-phosphate. ATP + alpha-D-Glucose <=> ADP + alpha-D-Glucose 6-phosphate (R01786, EC 2.7.1.2). Catalysed by glucokinase: Q433_13600.
(2) alpha-D-Glucose 6-phosphate <=> D-Glucose 1-phosphate. D-Glucose 1-phosphate <=> alpha-D-Glucose 6-phosphate (R00959, EC 5.4.2.2). Catalysed by phosphoglucomutase: Q433_05290.
(3) D-Glucose 1-phosphate <=> UDP-glucose. UTP + D-Glucose 1-phosphate <=> Diphosphate + UDP-glucose (R00289, EC 2.7.7.9). Catalysed by UTP--glucose-1-phosphate uridylyltransferase: Q433_10745, Q433_16740, Q433_19540.

[Reaction sequence 3]
(1) alpha-D-Galactose => alpha-D-Galactose 1-phosphate. ATP + alpha-D-Galactose <=> ADP + alpha-D-Galactose 1-phosphate (R01092, EC 2.7.1.6). Catalysed by galactokinase: Q433_21025.
(2) alpha-D-Galactose 1-phosphate <=> UDP-alpha-D-galactose. UDP-glucose + alpha-D-Galactose 1-phosphate <=> D-Glucose 1-phosphate + UDP-alpha-D-galactose (R00955, EC 2.7.7.12). Catalysed by UDPglucose--hexose-1-phosphate uridylyltransferase: Q433_21020.

[Further reactions]
* UDP-glucose => UDP-glucuronate. UDP-glucose + H2O + 2 NAD+ <=> UDP-glucuronate + 2 NADH + 2 H+ (R00286, EC 1.1.1.22). Catalysed by UDPglucose 6-dehydrogenase: Q433_16750, Q433_19475, Q433_19875.
* D-Fructose 6-phosphate <=> D-Mannose 6-phosphate. D-Mannose 6-phosphate <=> D-Fructose 6-phosphate (R00772, EC 5.3.1.8). Catalysed by mannose-6-phosphate isomerase: Q433_03340, Q433_06840, Q433_19620.
* UDP-glucose <=> UDP-alpha-D-galactose (R00291, EC 5.1.3.2). Catalysed by UDP-glucose 4-epimerase: Q433_21415.
* D-Glucosamine 6-phosphate => D-Fructose 6-phosphate. D-Glucosamine 6-phosphate + H2O <=> D-Fructose 6-phosphate + Ammonia (R00765, EC 3.5.99.6). Catalysed by glucosamine-6-phosphate deaminase: Q433_01440, Q433_19170.
* UDP-N-acetyl-alpha-D-glucosamine <=> UDP-N-acetyl-D-mannosamine (R00420, EC 5.1.3.14). Catalysed by UDP-N-acetylglucosamine 2-epimerase (non-hydrolysing): Q433_19520.
* N-Acetyl-D-glucosamine 6-phosphate => D-Glucosamine 6-phosphate. N-Acetyl-D-glucosamine 6-phosphate + H2O <=> D-Glucosamine 6-phosphate + Acetate (R02059, EC 3.5.1.25). Catalysed by N-acetylglucosamine-6-phosphate deacetylase: Q433_19165.
* N-Acetyl-D-glucosamine => N-Acetyl-D-glucosamine 6-phosphate. Protein N(pi)-phospho-L-histidine + N-Acetyl-D-glucosamine <=> Protein histidine + N-Acetyl-D-glucosamine 6-phosphate (R05199, EC 2.7.1.193). Catalysed by sugar PTS system EIIA component: Q433_12125; N-acetylglucosamine PTS system EIICBA or EIICB component: Q433_04340.
* D-Glucosamine => D-Glucosamine 6-phosphate. Protein N(pi)-phospho-L-histidine + D-Glucosamine <=> Protein histidine + D-Glucosamine 6-phosphate (R02631, EC 2.7.1.-). Catalysed by D-glucosamine PTS system EIICBA component: Q433_01435.
* Chitosan => D-Glucosaminide. Chitosan + H2O <=> D-Glucosaminide + Chitosan (R02833, EC 3.2.1.132). Catalysed by chitosanase: Q433_14455.
* Chitobiose => N-Acetyl-D-glucosamine. Chitobiose + H2O <=> 2 N-Acetyl-D-glucosamine (R00022, EC 3.2.1.52). Catalysed by beta-N-acetylhexosaminidase: Q433_01055.
* N-Acetylmuramic acid 6-phosphate <=> N-Acetyl-D-glucosamine 6-phosphate. (R)-Lactate + N-Acetyl-D-glucosamine 6-phosphate <=> N-Acetylmuramic acid 6-phosphate + H2O (R08555, EC 4.2.1.126). Catalysed by N-acetylmuramic acid 6-phosphate etherase: murQ (Q433_01075).
* N-Acetylmuramate => N-Acetylmuramic acid 6-phosphate. N-Acetylmuramate + Protein N(pi)-phospho-L-histidine <=> N-Acetylmuramic acid 6-phosphate + Protein histidine (R08559, EC 2.7.1.192). Catalysed by sugar PTS system EIIA component: Q433_12125.
* alpha-D-Glucose 6-phosphate <=> beta-D-Fructose 6-phosphate (R02740, EC 5.3.1.9). Catalysed by glucose-6-phosphate isomerase: Q433_17155.
* alpha-D-Glucose 6-phosphate <=> D-Fructose 6-phosphate (R13199, EC 5.3.1.9). Catalysed by glucose-6-phosphate isomerase: Q433_17155.
* D-Glucose 1-phosphate <=> ADP-glucose. ATP + D-Glucose 1-phosphate <=> Diphosphate + ADP-glucose (R00948, EC 2.7.7.27). Catalysed by glucose-1-phosphate adenylyltransferase: Q433_16800, glgC (Q433_16805).
* D-Glucose 1-phosphate <=> CDP-glucose. CTP + D-Glucose 1-phosphate <=> Diphosphate + CDP-glucose (R00956, EC 2.7.7.33). Catalysed by glucose-1-phosphate cytidylyltransferase: Q433_04095.
* D-Glucose 1-phosphate => dTDP-glucose. dTTP + D-Glucose 1-phosphate <=> Diphosphate + dTDP-glucose (R02328, EC 2.7.7.24). Catalysed by glucose-1-phosphate thymidylyltransferase: Q433_20845.
* 1,4-beta-D-Xylan => D-Xylose. D-Xylose + 1,4-beta-D-Xylan <=> 1,4-beta-D-Xylan + H2O (R01433, EC 3.2.1.37). Catalysed by xylan 1,4-beta-xylosidase: Q433_10365.
* Arabinan => L-Arabinose. Arabinan + H2O <=> Arabinan + L-Arabinose (R01762, EC 3.2.1.55). Catalysed by alpha-L-arabinofuranosidase: Q433_15425, Q433_15540; arabinoxylan arabinofuranohydrolase: Q433_10730.
* D-Fructose => D-Fructose 6-phosphate. ATP + D-Fructose <=> ADP + D-Fructose 6-phosphate (R00760, EC 2.7.1.4). Catalysed by fructokinase: Q433_03335, Q433_03485.
* D-Glucose => alpha-D-Glucose 6-phosphate. Protein N(pi)-phospho-L-histidine + D-Glucose <=> Protein histidine + alpha-D-Glucose 6-phosphate (R02738, EC 2.7.1.199). Catalysed by sugar PTS system EIIA component: Q433_12125; glucose PTS system EIICBA or EIICB component: Q433_07975.

The pathway described above: Amino sugar and nucleotide sugar metabolism - Bacillus subtilis subsp. subtilis OH 131.1
KEGG pathway bsus00520
Class: Metabolism > Glycan biosynthesis and metabolism

[Modules complete in this genome]
* UDP-Glc biosynthesis, Glc => UDP-Glc (M00549)
* UDP-Gal biosynthesis, Gal => UDP-Gal (M00554)
* UDP-GlcNAc biosynthesis, prokaryotes, Fru-6P => UDP-GlcNAc (M00909)
* UDP-MurNAc biosynthesis, Fru-6P => UDP-MurNAc (M00995)
